Protein export - Campylobacter jejuni subsp. jejuni YH001
KEGG pathway cjy03060
Organism: Campylobacter jejuni subsp. jejuni YH001 (Prokaryotes > Bacteria > Campylobacterota > Campylobacter)
Projected from a reference pathway through KEGG orthologs, so not all of it need apply to this organism.
Class: Genetic Information Processing > Folding, sorting and degradation

Genes
- secY (QZ67_01824): preprotein translocase subunit SecY [K03076]
- secE (QZ67_00483): preprotein translocase subunit SecE [K03073]
- secG (QZ67_00178): preprotein translocase subunit SecG [K03075]
- secD (QZ67_01167): protein translocase subunit SecD [K03072]
- secF (QZ67_01166): protein translocase subunit SecF [K03074]
- yajC (QZ67_02420): preprotein translocase subunit YajC [K03210]
- yidC (QZ67_01036): membrane protein insertase YidC [K03217]
- secA (QZ67_01019): preprotein translocase subunit SecA [K03070; EC 7.4.2.8]
- ffh (QZ67_00722): signal recognition particle protein [K03106; EC 3.6.5.4]
- ffs (QZ67_02145): signal recognition particle sRNA small type [K01983]
- ftsY (QZ67_01281): signal recognition particle-docking protein FtsY [K03110]
- tatA (QZ67_01251): twin-arginine translocase TatA/TatE family subunit [K03116]
- tatB (QZ67_00593): Sec-independent protein translocase protein TatB [K03117]
- tatC (QZ67_00592): twin-arginine translocase subunit TatC [K03118]
- lepB (QZ67_00925): signal peptidase I [K03100; EC 3.4.21.89]
- lspA (QZ67_00363): signal peptidase II [K03101; EC 3.4.23.36]
